C_symbiosum (DriesClose/Validation-PaRMMoSaHN): arsenic detoxification (mammals)
Organism: an organism or community that the file does not name
11 reactions and 3 genes.

- Phosphate + Adenosine <=> Adenine + Ribose 1-phosphate in the cytosol. Adenosine:phosphate alpha-D-ribosyltransferase (EC 2.4.2.1), encoded by NOEMGP_01400 or NOEMGP_02775. KEGG R01561; MetaNetX MNXR103343.
- Phosphate + Deoxyadenosine <=> Adenine + deoxyribose-1-phosphate in the cytosol. Deoxyadenosine:orthophosphate ribosyltransferase (EC 2.4.2.1), encoded by NOEMGP_01400 or NOEMGP_02775. KEGG R02557; MetaNetX MNXR103344.
- Phosphate + Deoxyguanosine <=> Guanine + deoxyribose-1-phosphate in the cytosol. Deoxyguanosine:orthophosphate ribosyltransferase (EC 2.4.2.2, 2.4.2.4), encoded by NOEMGP_01400 or NOEMGP_02775 or NOEMGP_05580. KEGG R01969; MetaNetX MNXR103346.
- Phosphate + Guanosine <=> Ribose 1-phosphate + Guanine in the cytosol. guanosine:phosphate alpha-D-ribosyltransferase (EC 2.4.2.1), encoded by NOEMGP_01400 or NOEMGP_02775. KEGG R02147; MetaNetX MNXR103345.
- Phosphate + Inosine <=> Ribose 1-phosphate + HYXN in the cytosol. inosine:phosphate alpha-D-ribosyltransferase (EC 2.4.2.1), encoded by NOEMGP_01400 or NOEMGP_02775. KEGG R01863; MetaNetX MNXR103347.
- Phosphate + Deoxyinosine <=> HYXN + deoxyribose-1-phosphate in the cytosol. Deoxyinosine:orthophosphate ribosyltransferase (EC 2.4.2.2, 2.4.2.4), encoded by NOEMGP_01400 or NOEMGP_02775 or NOEMGP_05580. KEGG R02748; MetaNetX MNXR103348.
- Phosphate + Deoxyuridine <=> Uracil + deoxyribose-1-phosphate in the cytosol. deoxyuridine:orthophosphate 2-deoxy-D-ribosyltransferase (EC 2.4.2.2, 2.4.2.4), encoded by NOEMGP_01400 or NOEMGP_02775 or NOEMGP_05580. KEGG R02484; MetaNetX MNXR97818.
- Phosphate + Nebularine <=> Ribose 1-phosphate + Purine in the cytosol. purine-nucleoside:phosphate ribosyltransferase (EC 2.4.2.1), encoded by NOEMGP_01400 or NOEMGP_02775. KEGG R08368; MetaNetX MNXR103350.
- Phosphate + N-Ribosylnicotinamide => H+ + Ribose 1-phosphate + Nicotinamide in the cytosol. N-Ribosylnicotinamide:orthophosphate ribosyltransferase (EC 2.4.2.1), encoded by NOEMGP_01400 or NOEMGP_02775. KEGG R02294; MetaNetX MNXR103048.
- Phosphate + Nicotinate D-ribonucleoside => H+ + Ribose 1-phosphate + Niacin in the cytosol. Nicotinate D-ribonucleoside:orthophosphate ribosyltransferase (EC 2.4.2.1), encoded by NOEMGP_01400 or NOEMGP_02775. KEGG R02295; MetaNetX MNXR102011.
- Phosphate + Xanthosine => Ribose 1-phosphate + XAN in the cytosol. Xanthosine:orthophosphate ribosyltransferase (EC 2.4.2.1), encoded by NOEMGP_01400 or NOEMGP_02775. KEGG R02297; MetaNetX MNXR103349.

Genes: NOEMGP_01400, NOEMGP_02775, NOEMGP_05580